One subsystem of filtered-Reactions.tbl (DriesClose/Validation-PaRMMoSaHN), a genome-scale metabolic model of an organism or community that the file does not name: 8 reactions and 4 genes.

- PRPP + Adenine -> H+ + AMP + PPi in the cytosol. AMP:diphosphate phospho-D-ribosyltransferase (EC 2.4.2.8), encoded by BPNJPA_02935.
- PRPP + Guanine -> H+ + PPi + GMP in the cytosol. GMP:diphosphate 5-phospho-alpha-D-ribosyltransferase (EC 2.4.2.22), encoded by BPNJPA_02935 or BPNJPA_14495.
- H+ + H2O + Adenine -> NH3 + HYXN in the cytosol. Adenine aminohydrolase (EC 3.5.4.2), encoded by BPNJPA_04555 or BPNJPA_04560.
- PRPP + HYXN -> H+ + PPi + IMP in the cytosol. IMP:diphosphate phospho-D-ribosyltransferase (EC 2.4.2.8), encoded by BPNJPA_02935.
- PRPP + XAN -> H+ + PPi + XMP in the cytosol. XMP:pyrophosphate phosphoribosyltransferase (EC 2.4.2.22), encoded by BPNJPA_02935 or BPNJPA_14495.
- PRPP + Mercaptopurine <-> PPi + 6-Thioinosine 5'-monophosphate in the cytosol. 6-thioinosine 5'-monophosphate:diphosphate phospho-D-ribosyltransferase (EC 2.4.2.8), encoded by BPNJPA_02935.
- PRPP + 6-Methylmercaptopurine -> PPi + 6-Methylthioinosine-5'-monophosphate in the cytosol. 6-methylthiopurine 5'-monophosphate ribonucleotide:diphosphate phospho-D-ribosyltransferase (EC 2.4.2.8), encoded by BPNJPA_02935.
- PRPP + Thioguanine <-> PPi + 6-Thioguanosine monophosphate in the cytosol. 6-thioguanosine monophosphate:diphosphate phospho-D-ribosyltransferase (EC 2.4.2.8), encoded by BPNJPA_02935.

Subsystem: adenine salvage